De Novo Triacylglycerol Biosynthesis TG(18:0/18:3(6Z,9Z,12Z)/22:0) (SMP0065898, PW066908)

Organism: Mus musculus
Category: Metabolic

Summary
A triglyceride (TG, triacylglycerol, TAG, or triacylglyceride) is an ester derived from glycerol and three fatty acids. Triglycerides are the main constituents of body fat in humans and other animals, as well as vegetable fat. They are also present in the blood to enable the bidirectional transference of adipose fat and blood glucose from the liver, and are a major component of human skin oils (Wikipedia). De novo biosynthesis of triglycerides is also known as the phosphatidic acid pathway, and it is mainly associated with the liver and adipose tissue. All membrane-localized enzymes are coloured dark green in the image. First, dihydroxyacetone phosphate (or glycerone phosphate) from glycolysis is used by the cytosolic enzyme glycerol-3-phosphate dehydrogenase [NAD(+)] to synthesize sn-glycerol 3-phosphate. Second, the mitochondrial outer membrane enzyme glycerol-3-phosphate acyltransferase esterifies an acyl-group to the sn-1 position of sn-glycerol 3-phosphate to form 1-acyl-sn-glycerol 3-phosphate (lysophosphatidic acid or LPA). The next three steps are localized to the endoplasmic reticulum membrane. The enzyme 1-acyl-sn-glycerol-3-phosphate acyltransferase converts LPA into phosphatidic acid (1,2-diacyl-sn-glycerol 3-phosphate) by esterifying an acyl-group to the sn-2 position of the glycerol backbone. Next, magnesium-dependent phosphatidate phosphatase catalyzes the conversion of phosphatidic acid into diacylglycerol. Last, the enzyme diacylglycerol O-acyltransferase synthesizes triacylglycerol from diacylglycerol and a fatty acyl-CoA.

Proteins
Diacylglycerol O-acyltransferase 1 (Dgat1, Q9Z2A7); Glycerol-3-phosphate acyltransferase 1, mitochondrial (Gpam, Q61586); Phosphatidate phosphatase LPIN1 (Lpin1, Q91ZP3); 1-acyl-sn-glycerol-3-phosphate acyltransferase beta (Agpat2, Q8K3K7); Glycerol-3-phosphate dehydrogenase [NAD(+)], cytoplasmic (Gpd1, P13707)

Metabolites
Coenzyme A; DG(18:0/18:3(6Z,9Z,12Z)/0:0); Dihydroxyacetone phosphate; Docosanoyl-CoA; Glycerol 3-phosphate; Hydrogen Ion; LPA(18:0/0:0); NAD; NADH; PA(18:0/18:3(6Z,9Z,12Z)); Phosphate; Stearoyl-CoA; TG(18:0/18:3(6Z,9Z,12Z)/22:0); Water; gamma-Linolenoyl-CoA

Steps
1. NADH + Dihydroxyacetone phosphate + Hydrogen Ion => NAD + Glycerol 3-phosphate; catalyst: Glycerol-3-phosphate dehydrogenase [NAD(+)], cytoplasmic (Gpd1)
2. Stearoyl-CoA + Glycerol 3-phosphate => Coenzyme A + LPA(18:0/0:0); catalyst: Glycerol-3-phosphate acyltransferase 1, mitochondrial (Gpam)
3. Transport: LPA(18:0/0:0) [Mitochondrial Outer Membrane] => LPA(18:0/0:0) [Endoplasmic Reticulum Membrane]
4. LPA(18:0/0:0) + gamma-Linolenoyl-CoA => Coenzyme A + PA(18:0/18:3(6Z,9Z,12Z)); catalyst: 1-acyl-sn-glycerol-3-phosphate acyltransferase beta (Agpat2)
5. PA(18:0/18:3(6Z,9Z,12Z)) + Water => DG(18:0/18:3(6Z,9Z,12Z)/0:0) + Phosphate; catalyst: Phosphatidate phosphatase LPIN1 (Lpin1)
6. DG(18:0/18:3(6Z,9Z,12Z)/0:0) + Docosanoyl-CoA => Coenzyme A + TG(18:0/18:3(6Z,9Z,12Z)/22:0); catalyst: Diacylglycerol O-acyltransferase 1 (Dgat1)

Linked pathways
Glycolysis via Dihydroxyacetone phosphate